Arginine and proline metabolism in Zygosaccharomyces rouxii (strain ATCC 2623 / CBS 732 / NBRC 1130 / NCYC 568 / NRRL Y-229)
Subsystem of Path2Models BMID000000140682, a genome-scale metabolic model of Zygosaccharomyces rouxii (strain ATCC 2623 / CBS 732 / NBRC 1130 / NCYC 568 / NRRL Y-229). It holds 45 reactions and 31 genes.
The model assigns no subsystems; reactions are grouped by the KEGG pathway of their KEGG reaction, so a group may be only a fragment of its pathway. Arrows are two-way because the pipeline did not curate directions.

- L-argininium(1+) + fumarate(2-) <-> (N(omega)-L-arginino)succinate(1-) in the intracellular. 2-(Nomega-L-arginino)succinate arginine-lyase (fumarate-forming) (EC 4.3.2.1), encoded by ZYRO0G00748g.
- H(+) + diphosphate(3-) + AMP + (N(omega)-L-arginino)succinate(1-) <-> L-citrulline zwitterion + ATP + L-aspartate(1-) in the intracellular. L-Citrulline:L-aspartate ligase (AMP-forming) (EC 6.3.4.5), encoded by ZYRO0A05368g.
- H(+) + L-citrulline zwitterion + phosphate <-> L-ornithinium(1+) + carbamoyl phosphate(2-) in the intracellular. Carbamoyl-phosphate:L-ornithine carbamoyltransferase (EC 2.1.3.3), encoded by ZYRO0G15092g.
- H2O + L-argininium(1+) <-> L-ornithinium(1+) + urea in the intracellular. L-Arginine amidinohydrolase (EC 3.5.3.1), encoded by ZYRO0F10604g.
- L-ornithinium(1+) + N-acetyl-L-glutamate(2-) <-> N(2)-acetyl-L-ornithine zwitterion + L-glutamate in the intracellular. N2-Acetyl-L-ornithine:L-glutamate N-acetyltransferase (EC 2.3.1.35), encoded by ZYRO0E01232g.
- 2-oxoglutarate + N(2)-acetyl-L-ornithine zwitterion <-> 2-acetamido-5-oxopentanoate + L-glutamate in the intracellular. N2-Acetyl-L-ornithine:2-oxoglutarate aminotransferase (EC 2.6.1.11), encoded by ZYRO0C03300g.
- H(+) + N-acetyl-L-gamma-glutamyl phosphate(3-) + NADPH <-> 2-acetamido-5-oxopentanoate + NADP(+) + phosphate in the intracellular. N-acetyl-L-glutamate-5-semialdehyde:NADP+ 5-oxidoreductase (phosphrylating) (EC 1.2.1.38), encoded by ZYRO0C08404g.
- H2O + NADP(+) + L-glutamate <-> H(+) + NH4(+) + 2-oxoglutarate + NADPH in the intracellular. L-Glutamate:NADP+ oxidoreductase (deaminating) (EC 1.4.1.13, 1.4.1.2, 1.4.1.3, 1.4.1.4), encoded by ZYRO0C00396g or ZYRO0B02596g or ZYRO0C09834g.
- H2O + NAD(+) + L-glutamate <-> H(+) + NADH(2-) + NH4(+) + 2-oxoglutarate in the intracellular. L-glutamate:NAD+ oxidoreductase (deaminating) (EC 1.4.1.2, 1.4.1.3, 1.4.1.4), encoded by ZYRO0C09834g or ZYRO0C00396g or ZYRO0B02596g.
- L-ornithinium(1+) + 2-oxoglutarate <-> L-glutamic 5-semialdehyde zwitterion + L-glutamate in the intracellular. L-Ornithine:2-oxo-acid aminotransferase (EC 2.6.1.13), encoded by ZYRO0B14058g.
- H2O + L-glutamic 5-semialdehyde zwitterion + NAD(+) <-> 2 H(+) + NADH(2-) + L-glutamate in the intracellular. L-Glutamate 5-semialdehyde:NAD+ oxidoreductase (EC 1.5.1.12), encoded by ZYRO0G16874g.
- H(+) + L-glutamine zwitterion + ADP + phosphate <-> NH4(+) + ATP + L-glutamate in the intracellular. L-Glutamate:ammonia ligase (ADP-forming) (EC 6.3.1.2), encoded by ZYRO0G17204g.
- 2 H2O + (S)-1-pyrroline-5-carboxylate + NAD(+) <-> H(+) + NADH(2-) + L-glutamate in the intracellular. (S)-1-pyrroline-5-carboxylate:NAD+ oxidoreductase (EC 1.5.1.-, 1.5.1.12), encoded by ZYRO0G16874g.
- 2 H2O + (S)-1-pyrroline-5-carboxylate + NADP(+) <-> H(+) + NADPH + L-glutamate in the intracellular. (S)-1-pyrroline-5-carboxylate:NADP+ oxidoreductase (EC 1.5.1.12), encoded by ZYRO0G16874g.
- H(+) + CoA + N-acetyl-L-glutamate(2-) <-> acetyl-CoA(4-) + L-glutamate in the intracellular. acetyl-CoA:L-glutamate N-acetyltransferase (EC 2.1.4.1, 2.3.1.1), encoded by ZYRO0E01232g or ZYRO0G21142g.
- 2-oxoglutarate + 4-hydroxy-L-glutamate(1-) <-> L-glutamate + D-4-hydroxy-2-oxoglutarate in the intracellular. L-erythro-4-hydroxyglutamate:2-oxoglutarate aminotransferase (EC 2.6.1.1, 2.6.1.23), encoded by ZYRO0B09350g or ZYRO0G03278g.
- 4-hydroxy-L-glutamate(1-) + oxaloacetate <-> D-4-hydroxy-2-oxoglutarate + D-aspartate(1-) in the intracellular. D-Aspartate:2-oxoglutarate aminotransferase (EC 2.6.1.21), encoded by ZYRO0B09350g or ZYRO0G03278g.
- ATP + L-glutamate <-> L-gamma-glutamyl phosphate(2-) + ADP in the intracellular. ATP:L-glutamate 5-phosphotransferase (EC 2.7.2.11), encoded by ZYRO0C13794g.
- H(+) + L-gamma-glutamyl phosphate(2-) + NADPH <-> L-glutamic 5-semialdehyde zwitterion + NADP(+) + phosphate in the intracellular. L-glutamate-5-semialdehyde:NADP+ 5-oxidoreductase (phosphorylating) (EC 1.2.1.41), encoded by ZYRO0D05148g.
- 2 H(+) + (S)-1-pyrroline-5-carboxylate + NADPH <-> L-proline + NADP(+) in the intracellular. L-Proline:NADP+ 5-oxidoreductase (EC 1.5.1.2), encoded by ZYRO0D01782g or ZYRO0F13970g.
- H(+) + H(+) + NADPH + 1-pyrroline-3-hydroxy-5-carboxylate <-> NADP(+) + trans-4-hydroxy-L-proline zwitterion in the intracellular. trans-4-Hydroxy-L-proline:NADP+ 5-oxidoreductase (EC 1.5.1.12, 1.5.1.2), encoded by ZYRO0D01782g.
- H(+) + H(+) + NADH(2-) + 1-pyrroline-3-hydroxy-5-carboxylate <-> NAD(+) + trans-4-hydroxy-L-proline zwitterion in the intracellular. trans-4-Hydroxy-L-proline:NAD+ 5-oxidoreductase (EC 1.5.1.12, 1.5.1.2), encoded by ZYRO0D01782g.
- H(+) + FADH2 + 1-pyrroline-3-hydroxy-5-carboxylate <-> trans-4-hydroxy-L-proline zwitterion + FAD in the intracellular. trans-4-Hydroxy-L-proline:(acceptor) oxidoreductase (EC 1.5.-.-, 1.5.1.12, 1.5.99.8), encoded by ZYRO0D01782g.
- H(+) + H(+) + NADH(2-) + (S)-1-pyrroline-5-carboxylate <-> L-proline + NAD(+) in the intracellular. L-Proline:NAD+ 5-oxidoreductase (EC 1.5.1.2, 1.5.99.8), encoded by ZYRO0D01782g or ZYRO0F13970g.
- 2 H2O + NAD(+) + 1-pyrroline-3-hydroxy-5-carboxylate <-> H(+) + NADH(2-) + 4-hydroxy-L-glutamate(1-) in the intracellular. L-1-Pyrroline-3-hydroxy-5-carboxylate:NAD+ oxidoreductase (EC 1.5.1.-, 1.5.1.12), encoded by ZYRO0G16874g.
- 2 H2O + NADP(+) + 1-pyrroline-3-hydroxy-5-carboxylate <-> H(+) + 4-hydroxy-L-glutamate(1-) + NADPH in the intracellular. L-1-Pyrroline-3-hydroxy-5-carboxylate:NADP+ oxidoreductase (EC 1.5.1.12), encoded by ZYRO0G16874g.
- H2O + L-4-hydroxyglutamate semialdehyde + NAD(+) <-> 2 H(+) + NADH(2-) + 4-hydroxy-L-glutamate(1-) in the intracellular. L-erythro-4-Hydroxyglutamate:NAD+ oxidoreductase (EC 1.5.1.12, 1.5.99.8), encoded by ZYRO0G16874g or ZYRO0F13970g.
- H2O + 4-ammoniobutanal + NAD(+) <-> 2 H(+) + NADH(2-) + 4-aminobutanoate in the intracellular. 4-aminobutanal:NAD+ 1-oxidoreductase (EC 1.2.1.-, 1.2.1.19, 1.2.1.3), encoded by ZYRO0C00484g or ZYRO0C08646g.
- H2O + 4-ammoniobutanal + NADP(+) <-> 2 H(+) + 4-aminobutanoate + NADPH in the intracellular. 4-Aminobutyraldehyde:NAD+ oxidoreductase (EC 1.2.1.3), encoded by ZYRO0C00484g or ZYRO0C08646g.
- 2 H(+) + NADH(2-) + 4-acetamidobutanoate <-> 4-acetamidobutanal + H2O + NAD(+) in the intracellular. N4-Acetylaminobutanal:NAD+ oxidoreductase (EC 1.2.1.3), encoded by ZYRO0C00484g or ZYRO0C08646g.
- H(+) + AH2 + (S)-1-pyrroline-5-carboxylate <-> L-proline + an oxidized electron acceptor in the intracellular. L-proline:(acceptor) oxidoreductase (EC 1.5.99.8), encoded by ZYRO0F13970g or ZYRO0D01782g.
- H2O + L-glutamine zwitterion <-> NH4(+) + L-glutamate in the intracellular. L-Glutamine amidohydrolase (EC 1.4.1.13, 1.4.7.1, 3.5.1.2, 3.5.1.38, 4.3.3.6, 6.3.5.4, 6.3.5.5), encoded by ZYRO0G17204g.
- H2O + 4-guanidiniumylbutanamide(1+) <-> 4-guanidinobutanoic acid zwitterion + NH4(+) in the intracellular. 4-Guanidinobutanamide amidohydrolase (EC 3.5.1.4), encoded by ZYRO0G12672g.
- 3 H(+) + urea-1-carboxylate + H2O <-> 2 CO(2) + 2 NH4(+) in the intracellular. urea-1-carboxylate amidohydrolase (EC 3.5.1.54), encoded by ZYRO0F08976g.
- H(+) + S-adenosyl-L-methionine <-> CO(2) + S-adenosylmethioninaminium in the intracellular. S-adenosyl-L-methionine carboxy-lyase [(5-deoxy-5-adenosyl)(3-aminopropyl)methylsulfonium-forming] (EC 4.1.1.50), encoded by ZYRO0F12804g.
- H(+) + spermidine(3+) + 5'-S-methyl-5'-thioadenosine <-> putrescine + S-adenosylmethioninaminium in the intracellular. S-adenosylmethioninamine:putrescine 3-aminopropyltransferase (EC 2.5.1.16), encoded by ZYRO0C16412g.
- H(+) + 5'-S-methyl-5'-thioadenosine + spermine(4+) <-> spermidine(3+) + S-adenosylmethioninaminium in the intracellular. S-adenosylmethioninamine:spermidine 3-aminopropyltransferase (EC 2.5.1.16, 2.5.1.22), encoded by ZYRO0C16412g.
- H2O + dioxygen + spermine(4+) <-> spermidine(3+) + hydrogen peroxide + 3-ammoniopropanal in the intracellular. spermidine:oxygen oxidoreductase (spermidine-forming) (EC 1.5.3.13, 1.5.3.16, 1.5.3.17), encoded by ZYRO0E06314g.
- putrescine + hydrogen peroxide + 3-ammoniopropanal <-> spermidine(3+) + H2O + dioxygen in the intracellular. spermidine:oxygen oxidoreductase (3-aminopropanal-forming) (EC 1.5.3.13, 1.5.3.17), encoded by ZYRO0E06314g.
- H2O + agmatinium(2+) <-> urea + putrescine in the intracellular. Agmatine amidinohydrolase (EC 3.5.3.11), encoded by ZYRO0A03080g or ZYRO0G05610g.
- H(+) + L-ornithinium(1+) <-> putrescine + CO(2) in the intracellular. L-ornithine carboxy-lyase (putrescine-forming) (EC 4.1.1.17), encoded by ZYRO0B13112g.
- H(+) + urea-1-carboxylate + ADP + phosphate <-> urea + ATP + bicarbonate in the intracellular. Urea:carbon-dioxide ligase (ADP-forming) (EC 6.3.4.6), encoded by ZYRO0F08976g.
- H(+) + creatinine + H2O <-> NH4(+) + N-methylhydantoin in the intracellular. Creatinine iminohydrolase (EC 3.5.4.1, 3.5.4.21), encoded by ZYRO0C16148g.
- H2O + N(2)-acetyl-L-ornithine zwitterion <-> L-ornithinium(1+) + acetate in the intracellular. N2-Acetyl-L-ornithine amidohydrolase (EC 3.5.1.14, 3.5.1.16), encoded by ZYRO0E01232g.
- ATP + N-acetyl-L-glutamate(2-) <-> N-acetyl-L-gamma-glutamyl phosphate(3-) + ADP in the intracellular. ATP:N-acetyl-L-glutamate 5-phosphotransferase (EC 2.7.2.8), encoded by ZYRO0C08404g.

Genes: ZYRO0A05368g, ZYRO0G00748g, ZYRO0C09834g, ZYRO0C00396g, ZYRO0B02596g, ZYRO0G17204g, ZYRO0G16874g, ZYRO0C16412g, ZYRO0F12804g, ZYRO0G15092g, ZYRO0F10604g, ZYRO0E01232g, ZYRO0G21142g, ZYRO0C08404g, ZYRO0C03300g, ZYRO0B14058g, ZYRO0D01782g, ZYRO0F13970g, ZYRO0B09350g, ZYRO0G03278g, ZYRO0G12672g, ZYRO0A03080g, ZYRO0G05610g, ZYRO0B13112g, ZYRO0C13794g, ZYRO0D05148g, ZYRO0C00484g, ZYRO0C08646g, ZYRO0F08976g, ZYRO0C16148g, ZYRO0E06314g